Lysine metabolism in Campylobacter subantarcticus LMG 24374
Subsystem of AGORA2 Campylobacter subantarcticus LMG 24374, a genome-scale metabolic model of Campylobacter subantarcticus LMG 24374, version 2.01. It holds 9 reactions and 7 genes.

- L-Aspartate 4-semialdehyde + Pyruvate → 2,3-Dihydrodipicolinate + 2 H2O + H+ in the cytosol. dihydrodipicolinate synthase (EC 4.3.3.7), encoded by CSUB8521_RS03325. MetaNetX MNXR1557.
- 2,3-Dihydrodipicolinate + H+ + NADPH → NADP+ + 2,3,4,5-Tetrahydrodipicolinate in the cytosol. dihydrodipicolinate reductase (NADPH) (EC 1.3.1.26), encoded by CSUB8521_RS08005. MetaNetX MNXR1556.
- H2O + Succinyl-CoA + 2,3,4,5-Tetrahydrodipicolinate → CoA + N-Succinyl-2-L-amino-6-oxoheptanedioate in the cytosol. tetrahydrodipicolinate succinylase (EC 2.3.1.117), encoded by CSUB8521_RS01275. MetaNetX MNXR5036.
- 2-Oxoglutarate + N-Succinyl-LL-2,6-diaminoheptanedioate ⇌ L-glutamate + N-Succinyl-2-L-amino-6-oxoheptanedioate in the cytosol. succinyldiaminopimelate transaminase (EC 2.6.1.17), no gene assigned. MetaNetX MNXR32377.
- L-2-Amino-6-oxopimelate → H2O + H+ + 2,3,4,5-Tetrahydrodipicolinate in the cytosol. L-2-Amino-6-oxopimelate conversion to 2,3,4,5-Tetrahydrodipicolinate (spontaneous), no gene assigned. MetaNetX MNXR15641.
- H2O + N-Succinyl-LL-2,6-diaminoheptanedioate → LL-2,6-Diaminoheptanedioate + Succinate in the cytosol. succinyl-diaminopimelate desuccinylase (EC 3.5.1.18), encoded by CSUB8521_RS06615. MetaNetX MNXR4792.
- LL-2,6-Diaminoheptanedioate ⇌ meso-2,6-Diaminoheptanedioate in the cytosol. diaminopimelate epimerase (EC 5.1.1.7), encoded by CSUB8521_RS00315. MetaNetX MNXR1432.
- meso-2,6-Diaminoheptanedioate + H+ → CO2 + L-lysine in the cytosol. diaminopimelate decarboxylase (EC 4.1.1.20), encoded by CSUB8521_RS07725. MetaNetX MNXR1430.
- H+ + L-lysine → 1,5-Diaminopentane + CO2 in the cytosol. lysine decarboxylase (EC 4.1.1.18), encoded by CSUB8521_RS03965. MetaNetX MNXR3346.